# Metabolic pathways - Scophthalmus maximus (turbot) (part 12 of 13)
KEGG pathway smau01100
Organism: Scophthalmus maximus (turbot) (Eukaryotes > Animals > Fishes > other Teleostei)
Genes are placed on KEGG's reference pathway by orthology. The organism may not use every step.

## Further reactions
  beta-D-Fructose 2,6-bisphosphate <=> beta-D-Fructose 6-phosphate. beta-D-Fructose 2,6-bisphosphate + H2O <=> beta-D-Fructose 6-phosphate + Orthophosphate (R02731, EC 3.1.3.46). Catalysed by 6-phosphofructo-2-kinase / fructose-2,6-biphosphatase 3: pfkfb3 (118286297); fructose-2,6-bisphosphatase: tigarb (118282604), tigara (118315747).
  beta-D-Fructose 6-phosphate <=> alpha-D-Glucose 6-phosphate. alpha-D-Glucose 6-phosphate <=> beta-D-Fructose 6-phosphate (R02740, EC 5.3.1.9). Catalysed by glucose-6-phosphate isomerase: gpib, gpia.
  2-Deoxy-D-ribose 1-phosphate <=> 2-Deoxy-D-ribose 5-phosphate (R02749, EC 5.4.2.7). Catalysed by phosphoglucomutase / phosphopentomutase: pgm2.
  2-Deoxy-D-ribose 5-phosphate <=> D-Glyceraldehyde 3-phosphate. 2-Deoxy-D-ribose 5-phosphate <=> D-Glyceraldehyde 3-phosphate + Acetaldehyde (R01066, EC 4.1.2.4). Catalysed by deoxyribose-phosphate aldolase: dera (118301312).
  2-Deoxy-D-ribose 5-phosphate <=> Deoxyribose. 2-Deoxy-D-ribose 5-phosphate + ADP <=> Deoxyribose + ATP (R02750, EC 2.7.1.15). Catalysed by ribokinase: rbks.
  3-Oxoacyl-[acyl-carrier protein] <=> (3R)-3-Hydroxyacyl-[acyl-carrier protein]. (3R)-3-Hydroxyacyl-[acyl-carrier protein] + NADP+ <=> 3-Oxoacyl-[acyl-carrier protein] + NADPH + H+ (R02767, EC 1.1.1.-). Catalysed by carbonyl reductase 4 / 3-oxoacyl-[acyl-carrier protein] reductase beta subunit: cbr4.
  (3R)-3-Hydroxyacyl-[acyl-carrier protein] <=> trans-2,3-Dehydroacyl-[acyl-carrier protein]. (3R)-3-Hydroxyacyl-[acyl-carrier protein] <=> trans-2,3-Dehydroacyl-[acyl-carrier protein] + H2O (R10208, EC 4.2.1.-). Catalysed by 3-hydroxyacyl-thioester dehydratase, animal type: 118309477.
  P1,P4-Bis(5'-xanthosyl) tetraphosphate <=> XTP. P1,P4-Bis(5'-xanthosyl) tetraphosphate + H2O <=> XTP + Xanthosine 5'-phosphate (R02805, EC 3.6.1.17). Catalysed by bis(5'-nucleosidyl)-tetraphosphatase: nudt2.
  XTP <=> Xanthosine 5'-phosphate. XTP + H2O <=> Xanthosine 5'-phosphate + Diphosphate (R02720, EC 3.6.1.66). Catalysed by XTP/dITP diphosphohydrolase: itpa.
  21-Deoxycortisol <=> Cortisol. 21-Deoxycortisol + [Reduced NADPH---hemoprotein reductase] + Oxygen <=> Cortisol + [Oxidized NADPH---hemoprotein reductase] + H2O (R02838, EC 1.14.14.16). Catalysed by steroid 21-monooxygenase: cyp21a2.
  5-Hydroxyindoleacetaldehyde <=> Serotonin. Serotonin + H2O + Oxygen <=> 5-Hydroxyindoleacetaldehyde + Ammonia + Hydrogen peroxide (R02908, EC 1.4.3.4). Catalysed by monoamine oxidase: maoa, si:ch211-127i16.2.
  Pantetheine <=> Pantetheine 4'-phosphate. ATP + Pantetheine <=> ADP + Pantetheine 4'-phosphate (R02971, EC 2.7.1.33). Catalysed by type II pantothenate kinase: 118283610, pank2.
  Leukotriene B4 <=> Leukotriene A4. Leukotriene A4 + H2O <=> Leukotriene B4 (R03057, EC 3.3.2.6). Catalysed by leukotriene-A4 hydrolase: lta4h (118318413).
  Leukotriene A4 <=> 5(S)-HPETE. 5(S)-HPETE <=> Leukotriene A4 + H2O (R03058, EC 1.13.11.34). Catalysed by arachidonate 5-lipoxygenase: alox5a (118284164).
  5(S)-HPETE <=> Arachidonate. Arachidonate + Oxygen <=> 5(S)-HPETE (R01595, EC 1.13.11.34). Catalysed by arachidonate 5-lipoxygenase: alox5a.
  5(S)-HPETE <=> 5(S)-HETE. 2 Glutathione + 5(S)-HPETE <=> Glutathione disulfide + 5(S)-HETE + H2O (R07034, EC 1.11.1.12). Catalysed by phospholipid-hydroperoxide glutathione peroxidase: 118311442, gpx4a.
  Leukotriene C4 <=> Leukotriene A4. Leukotriene A4 + Glutathione <=> Leukotriene C4 (R03059, EC 4.4.1.20). Catalysed by leukotriene-C4 synthase: ltc4s (118319425).
  3-Mercaptolactate <=> Mercaptopyruvate. 3-Mercaptolactate + NAD+ <=> Mercaptopyruvate + NADH + H+ (R03104, EC 1.1.1.27). Catalysed by L-lactate dehydrogenase: ldhba, ldhbb, ldha.
  N-Formyl-L-aspartate <=> L-Aspartate. N-Formyl-L-aspartate + H2O <=> Formate + L-Aspartate (R00526, EC 3.5.1.15). Catalysed by aspartoacylase: aspa.
  4-Trimethylammoniobutanal <=> 4-Trimethylammoniobutanoate. 4-Trimethylammoniobutanal + NAD+ + H2O <=> 4-Trimethylammoniobutanoate + NADH + H+ (R03283, EC 1.2.1.3, 1.2.1.47). Catalysed by aldehyde dehydrogenase (NAD+): aldh16a1, 118299592, aldh3a2b, 118302465; aldehyde dehydrogenase family 9 member A1: aldh9a1b, aldh9a1a.1; aldehyde dehydrogenase family 7 member A1: aldh7a1.
  4-Trimethylammoniobutanoate <=> Carnitine. 4-Trimethylammoniobutanoate + 2-Oxoglutarate + Oxygen <=> Carnitine + Succinate + CO2 (R02397, EC 1.14.11.1). Catalysed by gamma-butyrobetaine dioxygenase: bbox1 (118302746).
  Pseudouridine <=> Pseudouridine 5'-phosphate. ATP + Pseudouridine <=> ADP + Pseudouridine 5'-phosphate (R03315, EC 2.7.1.83). Catalysed by pseudouridylate synthase / pseudouridine kinase: zgc:136858.
  D-myo-Inositol 1,3-bisphosphate <=> Inositol 1-phosphate. D-myo-Inositol 1,3-bisphosphate + H2O <=> Inositol 1-phosphate + Orthophosphate (R03330, EC 3.1.3.64). Catalysed by myotubularin: mtm1.
  Protein lysine <=> Procollagen 5-hydroxy-L-lysine. Protein lysine + 2-Oxoglutarate + Oxygen <=> Procollagen 5-hydroxy-L-lysine + Succinate + CO2 (R03376, EC 1.14.11.4). Catalysed by procollagen-lysine,2-oxoglutarate 5-dioxygenase 1: plod1a (118316205); procollagen-lysine,2-oxoglutarate 5-dioxygenase 2: plod2 (118291284); lysyl hydroxylase/galactosyltransferase/glucosyltransferase: plod3 (118319902).
  Procollagen 5-hydroxy-L-lysine <=> 5-(D-Galactosyloxy)-L-lysine-procollagen. UDP-alpha-D-galactose + Procollagen 5-hydroxy-L-lysine <=> UDP + 5-(D-Galactosyloxy)-L-lysine-procollagen (R03380, EC 2.4.1.50). Catalysed by collagen beta-1,O-galactosyltransferase: cercam (118284739), colgalt1a (118288921), colgalt2a (118311044), 118312821, colgalt2b (118318702); lysyl hydroxylase/galactosyltransferase/glucosyltransferase: plod3.
  L-Hydroxylysine <=> 5-Phosphooxy-L-lysine. GTP + L-Hydroxylysine <=> GDP + 5-Phosphooxy-L-lysine (R03378, EC 2.7.1.81). Catalysed by hydroxylysine kinase: hykk.2 (118318405).
  5-Phosphooxy-L-lysine <=> L-2-Aminoadipate 6-semialdehyde. 5-Phosphooxy-L-lysine + H2O <=> L-2-Aminoadipate 6-semialdehyde + Ammonia + Orthophosphate (R10270, EC 4.2.3.134). Catalysed by 5-phosphonooxy-L-lysine phospho-lyase: phykpl (118319634).
  1-(1-Alkenyl)-sn-glycero-3-phosphoethanolamine <=> sn-Glycero-3-phosphoethanolamine. 1-(1-Alkenyl)-sn-glycero-3-phosphoethanolamine + H2O <=> Aldehyde + sn-Glycero-3-phosphoethanolamine (R03415, EC 3.3.2.2). Catalysed by alkenylglycerophosphocholine hydrolase: tmem86b (118288715), tmem86a (118315358).
  N6,N6,N6-Trimethyl-L-lysine <=> (3S)-3-Hydroxy-N6,N6,N6-trimethyl-L-lysine. N6,N6,N6-Trimethyl-L-lysine + 2-Oxoglutarate + Oxygen <=> (3S)-3-Hydroxy-N6,N6,N6-trimethyl-L-lysine + Succinate + CO2 (R03451, EC 1.14.11.8). Catalysed by trimethyllysine dioxygenase: tmlhe (118300346).
  1D-myo-Inositol 3,4,5,6-tetrakisphosphate <=> 1D-myo-Inositol 1,3,4,5,6-pentakisphosphate. ATP + 1D-myo-Inositol 3,4,5,6-tetrakisphosphate <=> ADP + 1D-myo-Inositol 1,3,4,5,6-pentakisphosphate (R03479, EC 2.7.1.134). Catalysed by inositol-1,3,4-trisphosphate 5/6-kinase / inositol-tetrakisphosphate 1-kinase: itpk1b, 118299411.
  Phylloquinone <=> Vitamin K1 epoxide. Phylloquinone + Oxidized dithiothreitol + H2O <=> Vitamin K1 epoxide + Dithiothreitol (R03511, EC 1.17.4.4). Catalysed by vitamin-K-epoxide reductase (warfarin-sensitive): vkorc1 (118287274), vkorc1l1 (118300400).
  Vitamin K1 epoxide <=> Phylloquinol. Gla protein + Vitamin K1 epoxide + H2O <=> Gla protein precursor + Phylloquinol + CO2 + Oxygen (R05144, EC 4.1.1.90). Catalysed by vitamin K-dependent gamma-carboxylase: ggcx (118284516).
  2-Hydroxyglutarate <=> 2-Oxoglutarate. 2-Hydroxyglutarate + FAD <=> 2-Oxoglutarate + FADH2 (R03534, EC 1.1.99.2). Catalysed by 2-hydroxyglutarate dehydrogenase: l2hgdh (118286510).
  Carbamate <=> Carbamoyl phosphate. ATP + Carbamate <=> ADP + Carbamoyl phosphate (R01395, EC 6.3.5.5). Catalysed by carbamoyl-phosphate synthase / aspartate carbamoyltransferase / dihydroorotase: cad.
  L-Selenocysteine <=> L-Alanine + Hydrogen selenide. L-Selenocysteine + Reduced acceptor <=> Hydrogen selenide + L-Alanine + Acceptor (R03599, EC 4.4.1.16). Catalysed by selenocysteine lyase: scly (118318751).
  Hydrogen selenide <=> Selenophosphoric acid. ATP + Hydrogen selenide + H2O <=> AMP + Selenophosphoric acid + Orthophosphate (R03595, EC 2.7.9.3). Catalysed by selenide, water dikinase: sephs1 (118315533), sephs3 (118316608).
  Selenophosphoric acid <=> L-Selenocysteinyl-tRNA(Sec). O-Phosphoseryl-tRNA(Sec) + Selenophosphoric acid + H2O <=> L-Selenocysteinyl-tRNA(Sec) + 2 Orthophosphate (R08224, EC 2.9.1.2). Catalysed by O-phospho-L-seryl-tRNASec:L-selenocysteinyl-tRNA synthase: sepsecs (118291141).
  Linoleate <=> Phosphatidylcholine. Phosphatidylcholine + H2O <=> 1-Acyl-sn-glycero-3-phosphocholine + Linoleate (R07064, EC 3.1.1.4). Catalysed by secretory phospholipase A2: pla2g12b, 118284976, 118284977, 118285311, pla2g10, proca1, pla2g12a, 118313269, 118313685, 118314342, pla2g3, 124849744, 124849907; phospholipase B1, membrane-associated: 118285785, plb1, 118290136, si:dkey-177p2.18; cytosolic phospholipase A2: 118289297, pla2g4ab; calcium-independent phospholipase A2: pla2g6; HRAS-like suppressor 3: 118286601, plaat1l, 118319602.
  Glutaminyl-tRNA <=> L-Glutamine. ATP + L-Glutamine + tRNA(Gln) <=> AMP + Diphosphate + Glutaminyl-tRNA (R03652, EC 6.1.1.18). Catalysed by glutaminyl-tRNA synthetase: qars1 (118316485).
  L-Dopachrome <=> 5,6-Dihydroxyindole-2-carboxylate (R03673, EC 5.3.3.12). Catalysed by dopachrome tautomerase: dct (118282785).
  5,6-Dihydroxyindole-2-carboxylate <=> 5,6-Indolequinone-2-carboxylic acid. 2 5,6-Dihydroxyindole-2-carboxylate + Oxygen <=> 2 5,6-Indolequinone-2-carboxylic acid + 2 H2O (R08965, EC 1.14.18.-). Catalysed by tyrosinase-related protein 1: 118292428, tyrp1b (118313167).
  5,6-Dihydroxyindole <=> Indole-5,6-quinone. 2 5,6-Dihydroxyindole + Oxygen <=> 2 Indole-5,6-quinone + 2 H2O (R04884, EC 1.14.18.1). Catalysed by tyrosinase: tyr, 118301560.
  2-Dehydro-3-deoxy-L-fuconate <=> L-Fuconate. L-Fuconate <=> 2-Dehydro-3-deoxy-L-fuconate + H2O (R03688, EC 4.2.1.68). Catalysed by L-fuconate dehydratase: enosf1 (118287602), 118287773.
  Aminoacetone <=> Methylglyoxal. Aminoacetone + H2O + Oxygen <=> Methylglyoxal + Ammonia + Hydrogen peroxide (R02529, EC 1.4.3.21, 1.4.3.4). Catalysed by monoamine oxidase: maoa, si:ch211-127i16.2; primary-amine oxidase: aoc2.
  Linoleoyl-CoA <=> gamma-Linolenoyl-CoA. Linoleoyl-CoA + 2 Ferrocytochrome b5 + Oxygen + 2 H+ <=> gamma-Linolenoyl-CoA + 2 Ferricytochrome b5 + 2 H2O (R03814, EC 1.14.19.3). Catalysed by acyl-CoA 6-desaturase (Delta-6 desaturase): 118314794, fads2 (118314795).
  Phylloquinone <=> Phylloquinol. Phylloquinone + NADH + H+ <=> Phylloquinol + NAD+ (R03816, EC 1.6.5.2). Catalysed by NAD(P)H dehydrogenase (quinone): nqo1.
  Tryparedoxin <=> Tryparedoxin disulfide. 2'-Deoxyribonucleoside diphosphate + Tryparedoxin disulfide + H2O <=> Ribonucleoside diphosphate + Tryparedoxin (R08363, EC 1.17.4.1). Catalysed by ribonucleoside-diphosphate reductase subunit M1: 118294455, 118300560; ribonucleoside-diphosphate reductase subunit M2: 118289988, 118289989, rrm2b.
  Protein lysine <=> Protein N6-methyl-L-lysine. Protein lysine + S-Adenosyl-L-methionine <=> Protein N6-methyl-L-lysine + S-Adenosyl-L-homocysteine (R03875, EC 2.1.1.354, 2.1.1.355, 2.1.1.356, 2.1.1.357, 2.1.1.359, 2.1.1.360, 2.1.1.361, 2.1.1.364, 2.1.1.367, 2.1.1.370, 2.1.1.371, 2.1.1.60). Catalysed by [histone H3]-lysine9 N-methyltransferase (ecotropic virus integration site 1 protein): mecom (118298899); [histone H3]-lysine4 N-trimethyltransferase ASH1L: ash1l (118291884), 118299741; [histone H3]-lysine4 N-trimethyltransferase MLL1: kmt2a (118299902); [histone H3]-lysine4 N-trimethyltransferase MLL2: kmt2d (118316365); [histone H3]-lysine4 N-trimethyltransferase MLL3: 118291461, kmt2cb (118310357); [histone H3]-lysine4 N-trimethyltransferase MLL5: kmt2e (118286000); [histone H3]-lysine9 N-trimethyltransferase SUV39H: 118317298; [histone H3]-lysine9 N-trimethyltransferase EHMT: ehmt1b (118285009), ehmt2 (118292441), ehmt1a (118314162); [histone H3]-lysine4 N-trimethyltransferase SETD1: setd1ba (118285083), setd1a (118288668); [histone H3]-lysine36 N-trimethyltransferase: setd2 (118308029); [histone H3]-lysine36 N-dimethyltransferase NSD2: nsd2 (118286012); [histone H3]-lysine4 N-dimethyltransferase / [histone H3]-lysine27 N-dimethyltransferase: nsd3 (118313498); [histone H3]-lysine4/36 N-trimethyltransferase SMYD: smyd1a (118284502), smyd2b (118290336), smyd3 (118302659), smyd2a (118302722), smyd1b (118314360); [histone H3]-lysine79 N-trimethyltransferase: dot1l (118318874); [histone H4]-lysine20 N-methyltransferase SETD8: kmt5aa (118310057), 118314035; [histone H3]-lysine27 N-trimethyltransferase EZH2: ezh2 (118291307); [histone H3]-lysine4 N-methyltransferase: setd7 (118319969); [histone H3]-lysine9 N-trimethyltransferase PRDM2: prdm2b (118309222), prdm2a (118316211); [histone H3]-lysine36 N-dimethyltransferase SETMAR: setmar (118309098); [histone H3]-lysine4 N-trimethyltransferase MLL4: kmt2ba (118291930), kmt2bb (118300255); [histone H3]-lysine36 N-dimethyltransferase NSD1: nsd1b (118300350), nsd1a (118319314); [histone H3]-lysine27 N-trimethyltransferase EZH1: ezh1 (118288457); [histone H3]-lysine9 N-trimethyltransferase SETDB2: setdb2 (118312373); calmodulin-lysine N-methyltransferase: camkmt (118284179); [histone H4]-lysine20 N-methyltransferase PRDM6: prdm6 (118313817); [histone H3]-lysine4 N-trimethyltransferase PRDM7/9: 118287297; [histone H3]-lysine9 N-methyltransferase: prdm16 (118317598).
  Protein N6-methyl-L-lysine <=> Protein N6,N6-dimethyl-L-lysine. S-Adenosyl-L-methionine + Protein N6-methyl-L-lysine <=> S-Adenosyl-L-homocysteine + Protein N6,N6-dimethyl-L-lysine (R04866, EC 2.1.1.354, 2.1.1.355, 2.1.1.356, 2.1.1.357, 2.1.1.359, 2.1.1.360, 2.1.1.362, 2.1.1.370, 2.1.1.371, 2.1.1.60). Catalysed by [histone H3]-lysine4 N-trimethyltransferase ASH1L: ash1l, 118299741; [histone H3]-lysine4 N-trimethyltransferase MLL1: kmt2a; [histone H3]-lysine4 N-trimethyltransferase MLL2: kmt2d; [histone H3]-lysine4 N-trimethyltransferase MLL3: 118291461, kmt2cb; [histone H3]-lysine4 N-trimethyltransferase MLL5: kmt2e; [histone H3]-lysine9 N-trimethyltransferase SUV39H: 118317298; [histone H3]-lysine9 N-trimethyltransferase EHMT: ehmt1b, ehmt2, ehmt1a; [histone H3]-lysine4 N-trimethyltransferase SETD1: setd1ba, setd1a; [histone H3]-lysine36 N-trimethyltransferase: setd2; [histone H3]-lysine36 N-dimethyltransferase NSD2: nsd2; [histone H3]-lysine4 N-dimethyltransferase / [histone H3]-lysine27 N-dimethyltransferase: nsd3; [histone H3]-lysine4/36 N-trimethyltransferase SMYD: smyd1a, smyd2b, smyd3, smyd2a, smyd1b; [histone H3]-lysine79 N-trimethyltransferase: dot1l; [histone H4]-N-methyl-L-lysine20 N-methyltransferase: kmt5c (118289516); [histone H3]-lysine27 N-trimethyltransferase EZH2: ezh2; [histone H3]-lysine9 N-trimethyltransferase PRDM2: prdm2b, prdm2a; [histone H3]-lysine36 N-dimethyltransferase SETMAR: setmar; [histone H3]-lysine4 N-trimethyltransferase MLL4: kmt2ba, kmt2bb; [histone H3]-lysine36 N-dimethyltransferase NSD1: nsd1b, nsd1a; [histone H3]-lysine27 N-trimethyltransferase EZH1: ezh1; [histone H3]-lysine9 N-trimethyltransferase SETDB2: setdb2; calmodulin-lysine N-methyltransferase: camkmt; [histone H3]-lysine4 N-trimethyltransferase PRDM7/9: 118287297.
  Protein N6,N6-dimethyl-L-lysine <=> Protein N6,N6,N6-trimethyl-L-lysine. S-Adenosyl-L-methionine + Protein N6,N6-dimethyl-L-lysine <=> S-Adenosyl-L-homocysteine + Protein N6,N6,N6-trimethyl-L-lysine (R04867, EC 2.1.1.354, 2.1.1.355, 2.1.1.356, 2.1.1.359, 2.1.1.360, 2.1.1.366, 2.1.1.60). Catalysed by [histone H3]-lysine4 N-trimethyltransferase ASH1L: ash1l, 118299741; [histone H3]-lysine4 N-trimethyltransferase MLL1: kmt2a; [histone H3]-lysine4 N-trimethyltransferase MLL2: kmt2d; [histone H3]-lysine4 N-trimethyltransferase MLL3: 118291461, kmt2cb; [histone H3]-lysine4 N-trimethyltransferase MLL5: kmt2e; [histone H3]-lysine9 N-trimethyltransferase SUV39H: 118317298; [histone H3]-lysine9 N-trimethyltransferase EHMT: ehmt1b, ehmt2, ehmt1a; [histone H3]-N6,N6-dimethyl-lysine9 N-methyltransferase: setdb1b (118299766); [histone H3]-lysine4 N-trimethyltransferase SETD1: setd1ba, setd1a; [histone H3]-lysine36 N-trimethyltransferase: setd2; [histone H3]-lysine36 N-dimethyltransferase NSD2: nsd2; [histone H3]-lysine4 N-dimethyltransferase / [histone H3]-lysine27 N-dimethyltransferase: nsd3; [histone H3]-lysine4/36 N-trimethyltransferase SMYD: smyd1a, smyd2b, smyd3, smyd2a, smyd1b; [histone H3]-lysine79 N-trimethyltransferase: dot1l; [histone H3]-lysine27 N-trimethyltransferase EZH2: ezh2; [histone H3]-lysine9 N-trimethyltransferase PRDM2: prdm2b, prdm2a; [histone H3]-lysine4 N-trimethyltransferase MLL4: kmt2ba, kmt2bb; [histone H3]-lysine36 N-dimethyltransferase NSD1: nsd1b, nsd1a; [histone H3]-lysine27 N-trimethyltransferase EZH1: ezh1; [histone H3]-lysine9 N-trimethyltransferase SETDB2: setdb2; calmodulin-lysine N-methyltransferase: camkmt; [histone H3]-lysine4 N-trimethyltransferase PRDM7/9: 118287297.
  Glutaminyl-tRNA <=> L-Glutamyl-tRNA(Gln). Glutaminyl-tRNA + L-Glutamate + Orthophosphate + ADP <=> L-Glutamyl-tRNA(Gln) + L-Glutamine + ATP + H2O (R03905, EC 6.3.5.7). Catalysed by aspartyl-tRNA(Asn)/glutamyl-tRNA(Gln) amidotransferase subunit A: qrsl1 (118285674); aspartyl-tRNA(Asn)/glutamyl-tRNA(Gln) amidotransferase subunit B: gatb (118312829); aspartyl-tRNA(Asn)/glutamyl-tRNA(Gln) amidotransferase subunit C: gatc (118313553).
  Chondroitin <=> Dermatan (R04104, EC 5.1.3.19). Catalysed by chondroitin-glucuronate 5-epimerase: 118287131, dse (118290213).
  3-Hydroxyisovaleryl-CoA <=> 3-Methylcrotonyl-CoA. 3-Hydroxyisovaleryl-CoA <=> 3-Methylcrotonyl-CoA + H2O (R04137, EC 4.2.1.17). Catalysed by enoyl-CoA hydratase: echs1; enoyl-CoA hydratase / 3-hydroxyacyl-CoA dehydrogenase / 3,2-trans-enoyl-CoA isomerase: ehhadh; enoyl-CoA hydratase / long-chain 3-hydroxyacyl-CoA dehydrogenase: hadhab.
  2-Acyl-1-alkyl-sn-glycero-3-phosphate <=> 1-Alkyl-2-acylglycerol. 2-Acyl-1-alkyl-sn-glycero-3-phosphate + H2O <=> 1-Alkyl-2-acylglycerol + Orthophosphate (R04162, EC 3.1.3.4). Catalysed by phospholipid phosphatase: plpp1a, 118285860, ppap2d, 118311294, 118313110, 118314454, plpp2b, plpp3.
  Globoside <=> alpha-D-Galactosyl-(1->4)-beta-D-galactosyl-(1->4)-beta-D-glucosyl-(1<->1)-ceramide. alpha-D-Galactosyl-(1->4)-beta-D-galactosyl-(1->4)-beta-D-glucosyl-(1<->1)-ceramide + N-Acetyl-D-galactosamine <=> Globoside + H2O (R04184, EC 3.2.1.52). Catalysed by hexosaminidase: hexb.
  alpha-D-Galactosyl-(1->4)-beta-D-galactosyl-(1->4)-beta-D-glucosyl-(1<->1)-ceramide <=> Lactosylceramide. alpha-D-Galactosyl-(1->4)-beta-D-galactosyl-(1->4)-beta-D-glucosyl-(1<->1)-ceramide + H2O <=> D-Galactose + Lactosylceramide (R03618, EC 3.2.1.22). Catalysed by alpha-galactosidase: gla.
  (2S,3S)-3-Hydroxy-2-methylbutanoyl-CoA <=> 2-Methylacetoacetyl-CoA. (2S,3S)-3-Hydroxy-2-methylbutanoyl-CoA + NAD+ <=> 2-Methylacetoacetyl-CoA + NADH + H+ (R04203, EC 1.1.1.178, 1.1.1.35). Catalysed by 3-hydroxyacyl-CoA dehydrogenase: hadh; enoyl-CoA hydratase / 3-hydroxyacyl-CoA dehydrogenase / 3,2-trans-enoyl-CoA isomerase: ehhadh; 3-hydroxyacyl-CoA dehydrogenase / 3-hydroxy-2-methylbutyryl-CoA dehydrogenase: hsd17b10 (118316978).
  (2S,3S)-3-Hydroxy-2-methylbutanoyl-CoA <=> 2-Methylbut-2-enoyl-CoA. (2S,3S)-3-Hydroxy-2-methylbutanoyl-CoA <=> 2-Methylbut-2-enoyl-CoA + H2O (R04204, EC 4.2.1.17). Catalysed by enoyl-CoA hydratase: echs1; enoyl-CoA hydratase / 3-hydroxyacyl-CoA dehydrogenase / 3,2-trans-enoyl-CoA isomerase: ehhadh; enoyl-CoA hydratase / long-chain 3-hydroxyacyl-CoA dehydrogenase: hadhab.
  2-Methylbut-2-enoyl-CoA <=> (S)-2-Methylbutanoyl-CoA. (S)-2-Methylbutanoyl-CoA + Acceptor <=> 2-Methylbut-2-enoyl-CoA + Reduced acceptor (R03172, EC 1.3.8.1, 1.3.8.5, 1.3.8.7). Catalysed by butyryl-CoA dehydrogenase: acads; acyl-CoA dehydrogenase: acadm; short-chain 2-methylacyl-CoA dehydrogenase: acadsb.
  2-Aminoethylphosphonate <=> CMP-2-aminoethylphosphonate. CTP + 2-Aminoethylphosphonate <=> Diphosphate + CMP-2-aminoethylphosphonate (R04247, EC 2.7.7.14). Catalysed by ethanolamine-phosphate cytidylyltransferase: 118289357, pcyt2.
  CMP-2-aminoethylphosphonate <=> Diacylglyceryl-2-aminoethylphosphonate. CMP-2-aminoethylphosphonate + 1,2-Diacyl-sn-glycerol <=> CMP + Diacylglyceryl-2-aminoethylphosphonate (R04920, EC 2.7.8.1). Catalysed by ethanolaminephosphotransferase: selenoi; choline/ethanolamine phosphotransferase: cept1b.
  1-(1-Alkenyl)-sn-glycero-3-phosphoethanolamine <=> O-1-Alk-1-enyl-2-acyl-sn-glycero-3-phosphoethanolamine. Acyl-CoA + 1-(1-Alkenyl)-sn-glycero-3-phosphoethanolamine <=> CoA + O-1-Alk-1-enyl-2-acyl-sn-glycero-3-phosphoethanolamine (R04413, EC 2.3.1.121). Catalysed by lysophospholipid acyltransferase: lpcat4.
  O-1-Alk-1-enyl-2-acyl-sn-glycero-3-phosphoethanolamine <=> 1-Alkyl-2-acylglycerophosphoethanolamine. 1-Alkyl-2-acylglycerophosphoethanolamine + 2 Ferrocytochrome b5 + Oxygen + 2 H+ <=> O-1-Alk-1-enyl-2-acyl-sn-glycero-3-phosphoethanolamine + 2 Ferricytochrome b5 + 2 H2O (R04571, EC 1.14.19.77). Catalysed by plasmanylethanolamine desaturase: peds1a (118315530), peds1b (118317483).
  O-1-Alk-1-enyl-2-acyl-sn-glycero-3-phosphoethanolamine <=> 1-Alkenyl-2-acylglycerol. O-1-Alk-1-enyl-2-acyl-sn-glycero-3-phosphoethanolamine + CMP <=> 1-Alkenyl-2-acylglycerol + CDP-ethanolamine (R07384, EC 2.7.8.1). Catalysed by ethanolaminephosphotransferase: selenoi; choline/ethanolamine phosphotransferase: cept1b.
  O-1-Alk-1-enyl-2-acyl-sn-glycero-3-phosphoethanolamine <=> 2-Acyl-1-(1-alkenyl)-sn-glycero-3-phosphate. O-1-Alk-1-enyl-2-acyl-sn-glycero-3-phosphoethanolamine + H2O <=> 2-Acyl-1-(1-alkenyl)-sn-glycero-3-phosphate + Ethanolamine (R07385, EC 3.1.4.4). Catalysed by phospholipase D1/2: pld1a, pld1b, pld2; phospholipase D3/4: 118285935, pld3, pld7.
  Phosphatidylinositol-3,4,5-trisphosphate <=> 1-Phosphatidyl-D-myo-inositol 4,5-bisphosphate. Phosphatidylinositol-3,4,5-trisphosphate + H2O <=> 1-Phosphatidyl-D-myo-inositol 4,5-bisphosphate + Orthophosphate (R04513, EC 3.1.3.67). Catalysed by phosphatidylinositol-3,4,5-trisphosphate 3-phosphatase and dual-specificity protein phosphatase PTEN: 118283490, ptenb.
  Phosphatidylinositol-3,4,5-trisphosphate <=> 1-Phosphatidyl-D-myo-inositol 4,5-bisphosphate. ATP + 1-Phosphatidyl-D-myo-inositol 4,5-bisphosphate <=> ADP + Phosphatidylinositol-3,4,5-trisphosphate (R04545, EC 2.7.1.153). Catalysed by phosphatidylinositol-4,5-bisphosphate 3-kinase catalytic subunit alpha/beta/delta: zgc:158659 (118283618), pik3cb (118299147), 118311138, pik3cd (118317506), 118317994; phosphatidylinositol-4,5-bisphosphate 3-kinase catalytic subunit gamma: si:rp71-17i16.5 (118317158), pik3cg (118317487).
  D-Galactosyl-N-acetyl-D-galactosaminyl-(N-acetylneuraminyl)-D-galactosyl-D-glucosylceramide <=> N-Acetyl-D-galactosaminyl-(N-acetylneuraminyl)-D-galactosyl-D-glucosylceramide. D-Galactosyl-N-acetyl-D-galactosaminyl-(N-acetylneuraminyl)-D-galactosyl-D-glucosylceramide + H2O <=> N-Acetyl-D-galactosaminyl-(N-acetylneuraminyl)-D-galactosyl-D-glucosylceramide + D-Galactose (R04633, EC 3.2.1.23). Catalysed by beta-galactosidase: glb1.
  N-Acetyl-D-galactosaminyl-(N-acetylneuraminyl)-D-galactosyl-D-glucosylceramide <=> GM3. N-Acetyl-D-galactosaminyl-(N-acetylneuraminyl)-D-galactosyl-D-glucosylceramide + H2O <=> GM3 + N-Acetyl-D-galactosamine (R04586, EC 3.2.1.52). Catalysed by hexosaminidase: hexb.
  GM3 <=> Lactosylceramide. Lactosylceramide + N-Acetylneuraminate <=> GM3 + H2O (R03491, EC 3.2.1.18). Catalysed by sialidase-1: neu1; sialidase-2/3/4: neu4, neu3.1.
  17alpha,21-Dihydroxy-5beta-pregnane-3,11,20-trione <=> Cortisone. 17alpha,21-Dihydroxy-5beta-pregnane-3,11,20-trione + NADP+ <=> Cortisone + NADPH + H+ (R02893, EC 1.3.1.3). Catalysed by 3-oxo-5-beta-steroid 4-dehydrogenase: 118288246, 124850129.
  Dihydrocortisol <=> Cortisol. Dihydrocortisol + NADP+ <=> Cortisol + NADPH + H+ (R02841, EC 1.3.1.3). Catalysed by 3-oxo-5-beta-steroid 4-dehydrogenase: 118288246, 124850129.
  21-Deoxycortisol <=> 11beta-Hydroxyprogesterone. 21-Deoxycortisol + [Oxidized NADPH---hemoprotein reductase] + H2O <=> 11beta-Hydroxyprogesterone + [Reduced NADPH---hemoprotein reductase] + Oxygen (R04852, EC 1.14.14.19). Catalysed by steroid 17alpha-monooxygenase / 17alpha-hydroxyprogesterone deacetylase: cyp17a1, 118320091.
  5-Hydroxyindoleacetaldehyde <=> 5-Hydroxyindoleacetate. 5-Hydroxyindoleacetaldehyde + NAD+ + H2O <=> 5-Hydroxyindoleacetate + H+ + NADH (R04903, EC 1.2.1.3). Catalysed by aldehyde dehydrogenase (NAD+): aldh16a1, 118299592, aldh3a2b, 118302465; aldehyde dehydrogenase family 9 member A1: aldh9a1b, aldh9a1a.1; aldehyde dehydrogenase family 7 member A1: aldh7a1.
  5-Hydroxyindoleacetaldehyde <=> 5-Hydroxyindoleacetate. 5-Hydroxyindoleacetaldehyde + Oxygen + H2O <=> 5-Hydroxyindoleacetate + Hydrogen peroxide (R04904, EC 1.2.3.1). Catalysed by aldehyde oxidase: aox6, aox5.
  5-Hydroxykynurenamine <=> 4,6-Dihydroxyquinoline. 5-Hydroxykynurenamine + H2O + Oxygen <=> 4,6-Dihydroxyquinoline + Ammonia + Hydrogen peroxide + H2O (R04908, EC 1.4.3.4). Catalysed by monoamine oxidase: maoa, si:ch211-127i16.2.
  5-Hydroxykynurenamine <=> 5-Hydroxykynurenine. 5-Hydroxykynurenamine + CO2 <=> 5-Hydroxykynurenine (R04909, EC 4.1.1.28). Catalysed by aromatic-L-amino-acid/L-tryptophan decarboxylase: ddc.
  Se-Methyl-L-selenocysteine <=> Methaneselenol. Se-Methyl-L-selenocysteine + H2O <=> Pyruvate + Ammonia + Methaneselenol (R09366, EC 4.4.1.1, 4.4.1.13). Catalysed by kynurenine---oxoglutarate transaminase / cysteine-S-conjugate beta-lyase / glutamine---phenylpyruvate transaminase: kyat1, 118317826; cystathionine gamma-lyase: 118318328.
  L-Selenocystathionine <=> Selenohomocysteine. L-Selenocystathionine + H2O <=> Selenohomocysteine + Ammonia + Pyruvate (R04941, EC 4.4.1.13). Catalysed by kynurenine---oxoglutarate transaminase / cysteine-S-conjugate beta-lyase / glutamine---phenylpyruvate transaminase: kyat1, 118317826.
  Selenohomocysteine <=> L-Selenomethionine. Selenohomocysteine + 5-Methyltetrahydropteroyltri-L-glutamate <=> L-Selenomethionine + Tetrahydropteroyltri-L-glutamate (R09365, EC 2.1.1.13). Catalysed by 5-methyltetrahydrofolate--homocysteine methyltransferase: mtr.
  L-Selenomethionine <=> Methaneselenol. L-Selenomethionine + H2O <=> Methaneselenol + Ammonia + 2-Oxobutanoate (R04770, EC 4.4.1.1). Catalysed by cystathionine gamma-lyase: 118318328.
  L-Selenomethionine <=> Selenomethionyl-tRNA(Met). ATP + L-Selenomethionine + tRNA(Met) <=> AMP + Diphosphate + Selenomethionyl-tRNA(Met) (R04773, EC 6.1.1.10). Catalysed by methionyl-tRNA synthetase: mars1 (118310110), mars2 (118319378).
  D-Urobilinogen <=> Bilirubin beta-diglucuronide. Bilirubin beta-diglucuronide + 2 H2O + 3 Reduced acceptor <=> D-Urobilinogen + 2 D-Glucuronate + 3 Acceptor (R04979, EC 3.2.1.31). Catalysed by beta-glucuronidase: gusb.
  GA1 <=> GA2. GA1 + H2O <=> GA2 + D-Galactose (R05112, EC 3.2.1.23). Catalysed by beta-galactosidase: glb1.
  GA2 <=> Lactosylceramide. GA2 + H2O <=> Lactosylceramide + N-Acetyl-D-galactosamine (R03492, EC 3.2.1.52). Catalysed by hexosaminidase: hexb.
  trans-3-Chloroacrylic acid <=> trans-3-Chloroallyl aldehyde. trans-3-Chloroallyl aldehyde + H2O <=> trans-3-Chloroacrylic acid + 2 H+ (R05237, EC 1.2.1.3). Catalysed by aldehyde dehydrogenase (NAD+): aldh16a1, 118299592, aldh3a2b, 118302465.
  trans-3-Chloroallyl aldehyde <=> trans-3-Chloro-2-propene-1-ol. trans-3-Chloro-2-propene-1-ol + NAD+ <=> trans-3-Chloroallyl aldehyde + NADH + H+ (R05233, EC 1.1.1.1). Catalysed by S-(hydroxymethyl)glutathione dehydrogenase / alcohol dehydrogenase: 118285986, 118285987, 118319296, 118319297.
  cis-3-Chloroacrylic acid <=> cis-3-Chloroallyl aldehyde. cis-3-Chloroallyl aldehyde + H2O <=> cis-3-Chloroacrylic acid + 2 H+ (R05238, EC 1.2.1.3). Catalysed by aldehyde dehydrogenase (NAD+): aldh16a1, 118299592, aldh3a2b, 118302465.
  cis-3-Chloroallyl aldehyde <=> cis-3-Chloro-2-propene-1-ol. cis-3-Chloro-2-propene-1-ol + NAD+ <=> cis-3-Chloroallyl aldehyde + NADH + H+ (R05234, EC 1.1.1.1). Catalysed by S-(hydroxymethyl)glutathione dehydrogenase / alcohol dehydrogenase: 118285986, 118285987, 118319296, 118319297.
  Chloroacetic acid <=> Chloroacetaldehyde. Chloroacetaldehyde + NAD+ + H2O <=> Chloroacetic acid + NADH + H+ (R05286, EC 1.2.1.3). Catalysed by aldehyde dehydrogenase (NAD+): aldh16a1, 118299592, aldh3a2b, 118302465.
  cis-2-Chloro-4-carboxymethylenebut-2-en-1,4-olide <=> 2-Chloromaleylacetate. cis-2-Chloro-4-carboxymethylenebut-2-en-1,4-olide + H2O <=> 2-Chloromaleylacetate (R05511, EC 3.1.1.45). Catalysed by carboxymethylenebutenolidase: cmbl.
  Reduced riboflavin <=> Riboflavin. Reduced riboflavin + NADP+ <=> Riboflavin + NADPH + H+ (R05707, EC 1.5.1.30). Catalysed by biliverdin reductase / flavin reductase: blvrb.
  1-Phosphatidyl-1D-myo-inositol 3,5-bisphosphate <=> 1-Phosphatidyl-1D-myo-inositol 3-phosphate. ATP + 1-Phosphatidyl-1D-myo-inositol 3-phosphate <=> ADP + 1-Phosphatidyl-1D-myo-inositol 3,5-bisphosphate (R05802, EC 2.7.1.150). Catalysed by 1-phosphatidylinositol-3-phosphate 5-kinase: pikfyve (118320561).
  GT1aalpha <=> GD1a. CMP-N-acetylneuraminate + GD1a <=> CMP + GT1aalpha (R05945). Catalysed by N-acetylgalactosaminide alpha-2,6-sialyltransferase (sialyltransferase 7F): st6galnac6 (118285132).
  GQ1balpha <=> GT1b. CMP-N-acetylneuraminate + GT1b <=> CMP + GQ1balpha (R05951). Catalysed by N-acetylgalactosaminide alpha-2,6-sialyltransferase (sialyltransferase 7F): st6galnac6.
  GD1a <=> GM1b. CMP-N-acetylneuraminate + GM1b <=> CMP + GD1a (R05959, EC 2.4.3.7). Catalysed by N-acetylgalactosaminide alpha-2,6-sialyltransferase (sialyltransferase 7C): st6galnac3; N-acetylgalactosaminide alpha-2,6-sialyltransferase (sialyltransferase 7D): st6galnac4; N-acetylgalactosaminide alpha-2,6-sialyltransferase (sialyltransferase 7E): st6galnac5a (118311481), st6galnac5b (118318782); N-acetylgalactosaminide alpha-2,6-sialyltransferase (sialyltransferase 7F): st6galnac6.
